One subsystem of EMBL GEMs Acinetobacter radioresistens DSM 6976 NBRC 102413 CIP 103788, a genome-scale metabolic model of Acinetobacter radioresistens DSM 6976 NBRC 102413 CIP 103788: 53 reactions and 30 genes.
The model file names no subsystems; reactions are grouped by the subsystem or pathway that their identifiers have in BiGG, VMH, KEGG or MetaCyc, so a group may be only a fragment of its pathway.

reaction | equation | compartment | EC | gene rule | PMID
Acyl-CoA dehydrogenase (butanoyl-CoA) | Butanoyl-CoA + FAD <=> Crotonoyl-CoA + FADH2 | cytosol | 1.3.99.3 | WP_005021346.1 or WP_005023235.1 or WP_005023860.1 or WP_005025909.1 or WP_005025988.1 or WP_005026943.1 | -
3-hydroxyacyl-CoA dehydratase (3-hydroxybutanoyl-CoA) | (S)-3-Hydroxybutanoyl-CoA <=> Crotonoyl-CoA + H2O | cytosol | 4.2.1.55 | WP_005023477.1 or WP_005025907.1 or WP_010700180.1 | -
Acyl-CoA dehydrogenase (hexanoyl-CoA) | FAD + Hexanoyl-CoA (n-C6:0CoA) <=> FADH2 + Trans-Hex-2-enoyl-CoA | cytosol | 1.3.99.3 | WP_005021346.1 or WP_005023235.1 or WP_005023860.1 or WP_005025909.1 or WP_005025988.1 or WP_005026943.1 | -
3-hydroxyacyl-CoA dehydratase (3-hydroxyhexanoyl-CoA) | (S)-3-Hydroxyhexanoyl-CoA <=> H2O + Trans-Hex-2-enoyl-CoA | cytosol | 4.2.1.74 | WP_005023477.1 or WP_005025907.1 or WP_010700180.1 | -
Acyl-CoA dehydrogenase (octanoyl-CoA) | FAD + Octanoyl-CoA (n-C8:0CoA) <=> FADH2 + Trans-Oct-2-enoyl-CoA | cytosol | 1.3.99.3 | WP_005021346.1 or WP_005023235.1 or WP_005023860.1 or WP_005025988.1 or WP_005026943.1 | -
3-hydroxyacyl-CoA dehydratase (3-hydroxyoctanoyl-CoA) | (S)-3-Hydroxyoctanoyl-CoA <=> H2O + Trans-Oct-2-enoyl-CoA | cytosol | 4.2.1.74 | WP_005023477.1 or WP_005025907.1 or WP_010700180.1 | -
Acyl-CoA dehydrogenase (dodecanoyl-CoA) | Dodecanoyl-CoA (n-C12:0CoA) + FAD => Trans-Dodec-2-enoyl-CoA + FADH2 | cytosol | 1.3.99.3 | WP_005021346.1 or WP_005023235.1 or WP_005023860.1 or WP_005025988.1 or WP_005026943.1 | -
3-hydroxyacyl-CoA dehydratase (3-hydroxydodecanoyl-CoA) | (S)-3-Hydroxydodecanoyl-CoA <=> Trans-Dodec-2-enoyl-CoA + H2O | cytosol | 4.2.1.74 | WP_005025907.1 or WP_010700180.1 | -
Acyl-CoA dehydrogenase (tetradecanoyl-CoA) | FAD + Tetradecanoyl-CoA (n-C14:0CoA) <=> FADH2 + Trans-Tetradec-2-enoyl-CoA | cytosol | 1.3.99.3 | WP_005021346.1 or WP_005023235.1 or WP_005023860.1 or WP_005025988.1 or WP_005026943.1 | -
3-cis-2-trans-enoyl-CoA isomerase | Tetradecenoyl-CoA (n-C14:1CoA) <=> Trans-Tetradec-2-enoyl-CoA | cytosol | 5.3.3.8 | WP_005018770.1 | -
3-hydroxyacyl-CoA dehydratase (3-hydroxytetradecanoyl-CoA) | (S)-3-Hydroxytetradecanoyl-CoA <=> H2O + Trans-Tetradec-2-enoyl-CoA | cytosol | 4.2.1.74 | WP_005023477.1 or WP_005025907.1 or WP_010700180.1 | -
Acyl-CoA dehydrogenase (octadecanoyl-CoA) | FAD + Stearoyl-CoA (n-C18:0CoA) <=> FADH2 + Trans-Octadec-2-enoyl-CoA | cytosol | - | WP_005021346.1 or WP_005023235.1 or WP_005023860.1 or WP_005025988.1 or WP_005026943.1 | -
3-cis-2-trans-enoyl-CoA isomerase | Octadecenoyl-CoA (n-C18:1CoA) <=> Trans-Octadec-2-enoyl-CoA | cytosol | 5.3.3.8 | WP_005018770.1 | -
3-hydroxyacyl-CoA dehydratase (3-hydroxyoctadecanoyl-CoA) | (S)-3-Hydroxyoctadecanoyl-CoA <=> H2O + Trans-Octadec-2-enoyl-CoA | cytosol | 4.2.1.134 | - | -
3-cis-2-trans-enoyl-CoA isomerase | Hexadecenoyl-CoA (n-C16:1CoA) <=> Trans-Hexadec-2-enoyl-CoA | cytosol | 5.3.3.8 | WP_005018770.1 | -
Acyl-CoA dehydrogenase (hexadecanoyl-CoA) | FAD + Palmitoyl-CoA (n-C16:0CoA) <=> FADH2 + Trans-Hexadec-2-enoyl-CoA | cytosol | 1.3.99.3 | WP_005021346.1 or WP_005023235.1 or WP_005023860.1 or WP_005025988.1 or WP_005026943.1 | -
3-hydroxyacyl-CoA dehydratase (3-hydroxyhexadecanoyl-CoA) | (S)-3-Hydroxyhexadecanoyl-CoA <=> H2O + Trans-Hexadec-2-enoyl-CoA | cytosol | 4.2.1.74 | WP_005023477.1 or WP_005025907.1 or WP_010700180.1 | -
Acetyl-CoA C-acetyltransferase | 2 Acetyl-CoA <=> Acetoacetyl-CoA + CoA | cytosol | 2.3.1.9 | WP_005017032.1 or WP_005024831.1 or WP_005026186.1 or WP_005026287.1 | -
3-hydroxyacyl-CoA dehydrogenase (acetoacetyl-CoA) | Acetoacetyl-CoA + H+ + NADH <=> (S)-3-Hydroxybutanoyl-CoA + NAD+ | cytosol | 1.1.1.35 | WP_005025144.1 | -
3-hydroxyacyl-CoA dehydrogenase (acetoacetyl-CoA) | (S)-3-Hydroxybutanoyl-CoA + NAD+ => Acetoacetyl-CoA + H+ + NADH | cytosol | 1.1.1.35 | WP_005018770.1 or WP_005025489.1 or WP_010700180.1 | -
3-ketoacyl-CoA thiolase | Acetoacetyl-CoA + CoA => 2 Acetyl-CoA | cytosol | 2.3.1.9 | WP_005017032.1 or WP_005026287.1 or WP_005027379.1 | -
Acetyl-CoA C-acyltransferase (butanoyl-CoA) (r) | Acetyl-CoA + Butanoyl-CoA <=> 3-Oxohexanoyl-CoA + CoA | cytosol | 2.3.1.9 | WP_005017032.1 or WP_005024831.1 or WP_005026287.1 | -
3-hydroxyacyl-CoA dehydrogenase (3-oxohexanoyl-CoA) | 3-Oxohexanoyl-CoA + H+ + NADH <=> (S)-3-Hydroxyhexanoyl-CoA + NAD+ | cytosol | 1.1.1.35 | WP_005025144.1 | -
3-hydroxyacyl-CoA dehydrogenase (3-oxohexanoyl-CoA) | (S)-3-Hydroxyhexanoyl-CoA + NAD+ => 3-Oxohexanoyl-CoA + H+ + NADH | cytosol | 1.1.1.35 | WP_005018770.1 or WP_005025489.1 or WP_010700180.1 | -
Acetyl-CoA C-acyltransferase (hexanoyl-CoA) (r) | Acetyl-CoA + Hexanoyl-CoA (n-C6:0CoA) <=> 3-Oxooctanoyl-CoA + CoA | cytosol | 2.3.1.9 | WP_005017032.1 or WP_005024831.1 or WP_005026287.1 | -
3-hydroxyacyl-CoA dehydrogenase (3-oxooctanoyl-CoA) | 3-Oxooctanoyl-CoA + H+ + NADH <=> (S)-3-Hydroxyoctanoyl-CoA + NAD+ | cytosol | 1.1.1.35 | WP_005025144.1 | -
3-hydroxyacyl-CoA dehydrogenase (3-oxooctanoyl-CoA) | (S)-3-Hydroxyoctanoyl-CoA + NAD+ => 3-Oxooctanoyl-CoA + H+ + NADH | cytosol | 1.1.1.35 | WP_005018770.1 or WP_005025489.1 or WP_010700180.1 | -
Acetyl-CoA C-acyltransferase (octanoyl-CoA) (r) | Acetyl-CoA + Octanoyl-CoA (n-C8:0CoA) <=> 3-Oxodecanoyl-CoA + CoA | cytosol | 2.3.1.9 | WP_005017032.1 or WP_005024831.1 or WP_005026287.1 | -
3-hydroxyacyl-CoA dehydrogenase (3-oxodecanoyl-CoA) | 3-Oxodecanoyl-CoA + H+ + NADH <=> (S)-3-Hydroxydecanoyl-CoA + NAD+ | cytosol | 1.1.1.35 | WP_005025144.1 | -
3-hydroxyacyl-CoA dehydratase (3-hydroxydecanoyl-CoA) | (S)-3-Hydroxydecanoyl-CoA <=> Trans-Dec-2-enoyl-CoA + H2O | cytosol | 4.2.1.74 | WP_005023477.1 or WP_005025907.1 or WP_010700180.1 | -
Acyl-CoA dehydrogenase (decanoyl-CoA) | Decanoyl-CoA (n-C10:0CoA) + FAD <=> Trans-Dec-2-enoyl-CoA + FADH2 | cytosol | 1.3.99.3 | WP_005021346.1 or WP_005023235.1 or WP_005023860.1 or WP_005025988.1 or WP_005026943.1 | -
3-hydroxyacyl-CoA dehydrogenase (3-oxodecanoyl-CoA) | (S)-3-Hydroxydecanoyl-CoA + NAD+ => 3-Oxodecanoyl-CoA + H+ + NADH | cytosol | 1.1.1.35 | WP_005018770.1 or WP_005025489.1 or WP_010700180.1 | -
Acetyl-CoA C-acyltransferase (dodecanoyl-CoA) (r) | Acetyl-CoA + Dodecanoyl-CoA (n-C12:0CoA) <=> 3-Oxotetradecanoyl-CoA + CoA | cytosol | 2.3.1.9 | WP_005017032.1 or WP_005024831.1 or WP_005026287.1 | -
3-hydroxyacyl-CoA dehydrogenase (3-oxotetradecanoyl-CoA) | 3-Oxotetradecanoyl-CoA + H+ + NADH <=> (S)-3-Hydroxytetradecanoyl-CoA + NAD+ | cytosol | 1.1.1.35 | WP_005025144.1 | -
3-hydroxyacyl-CoA dehydrogenase (3-oxotetradecanoyl-CoA) | (S)-3-Hydroxytetradecanoyl-CoA + NAD+ => 3-Oxotetradecanoyl-CoA + H+ + NADH | cytosol | 1.1.1.35 | WP_005018770.1 or WP_005025489.1 or WP_010700180.1 | -
Acetyl-CoA C-acyltransferase (tetradecanoyl-CoA) (r) | Acetyl-CoA + Tetradecanoyl-CoA (n-C14:0CoA) <=> 3-Oxohexadecanoyl-CoA + CoA | cytosol | 2.3.1.9 | WP_005017032.1 or WP_005024831.1 or WP_005026287.1 | -
3-hydroxyacyl-CoA dehydrogenase (3-oxohexadecanoyl-CoA) | 3-Oxohexadecanoyl-CoA + H+ + NADH <=> (S)-3-Hydroxyhexadecanoyl-CoA + NAD+ | cytosol | 1.1.1.35 | WP_005025144.1 | -
3-hydroxyacyl-CoA dehydrogenase (3-oxohexadecanoyl-CoA) | (S)-3-Hydroxyhexadecanoyl-CoA + NAD+ => 3-Oxohexadecanoyl-CoA + H+ + NADH | cytosol | 1.1.1.35 | WP_005018770.1 or WP_005025489.1 or WP_010700180.1 | -
Acetyl-CoA acyltransferase (hexadecanoyl-CoA), (r) | 3-Oxooctadecanoyl-CoA + CoA <=> Acetyl-CoA + Palmitoyl-CoA (n-C16:0CoA) | cytosol | - | WP_005017032.1 or WP_005024831.1 or WP_005026287.1 | -
Acetyl-CoA carboxylase | Acetyl-CoA + ATP + Bicarbonate => ADP + H+ + Malonyl-CoA + Phosphate | cytosol | 6.4.1.2 | WP_005016159.1 and accD and accC and WP_005025760.1 | -
Malonyl-CoA-ACP transacylase | Acyl carrier protein + Malonyl-CoA <=> CoA + Malonyl-[acyl-carrier protein] | cytosol | 2.3.1.86 | WP_005026462.1 or WP_005027519.1 or (acpP and WP_005026462.1) or (acpP and WP_005027519.1) | -
Beta-ketoacyl-ACP synthase | Acetyl-ACP + H+ + Malonyl-[acyl-carrier protein] => Acyl carrier protein + Acetoacetyl-ACP + CO2 | cytosol | 2.3.1.86 | DOM24_RS11250 | -
Acetyl-CoA ACP transacylase | Acyl carrier protein + Acetyl-CoA <=> Acetyl-ACP + CoA | cytosol | 2.3.1.86 | DOM24_RS11250 or WP_005026674.1 or (acpP and WP_005026674.1) | -
Beta-ketoacyl-ACP synthase (2) | Acetyl-CoA + H+ + Malonyl-[acyl-carrier protein] => Acetoacetyl-ACP + CO2 + CoA | cytosol | 2.3.1.180 | WP_005026674.1 | -
3-hydroxy-myristoyl-ACP synthesis | Dodecanoyl-ACP (n-C12:0ACP) + 2 H+ + Malonyl-[acyl-carrier protein] + NADPH => (R)-3-Hydroxytetradecanoyl-[acyl-carrier protein] + Acyl carrier protein + CO2 + NADP+ | cytosol | - | DOM24_RS11250 and WP_005027517.1 | -
Malonyl-ACP decarboxylase | H+ + Malonyl-[acyl-carrier protein] => Acetyl-ACP + CO2 | cytosol | 4.1.1.87 | DOM24_RS11250 or (WP_005026471.1 and WP_005026473.1) | -
Acetyl-CoA C-acyltransferase (decanoyl-CoA) (r) | 3-Oxododecanoyl-CoA + CoA => Acetyl-CoA + Decanoyl-CoA (n-C10:0CoA) | cytosol | 2.3.1.9 | WP_005017032.1 or WP_005024831.1 or WP_005026287.1 | -
CDP-Diacylglycerol pyrophostatase (Ecoli) | H2O + 0.02 CDPdiacylglycerol (E coli) => CMP + 2 H+ + 0.02 Phosphatidate (E.coli) | cytosol | - | - | -
CDP-Diacylglycerol synthetase (Ecoli) | CTP + H+ + 0.02 Phosphatidate (E.coli) <=> Diphosphate + 0.02 CDPdiacylglycerol (E coli) | cytosol | - | WP_005025673.1 | -
3-hydroxyacyl-CoA dehydrogenase (3-oxododecanoyl-CoA) | 3-Oxododecanoyl-CoA + H+ + NADH <=> (S)-3-Hydroxydodecanoyl-CoA + NAD+ | cytosol | 1.1.1.35 | WP_005025144.1 | -
3-hydroxyacyl-CoA dehydrogenase (3-oxododecanoyl-CoA) | (S)-3-Hydroxydodecanoyl-CoA + NAD+ => 3-Oxododecanoyl-CoA + H+ + NADH | cytosol | 1.1.1.35 | WP_005018770.1 or WP_005025489.1 or WP_010700180.1 | -
3-hydroxyacyl-CoA dehydrogenase (3-oxooctadecanoyl-CoA), peroxisomal | 3-Oxooctadecanoyl-CoA + H+ + NADH <=> (S)-3-Hydroxyoctadecanoyl-CoA + NAD+ | cytosol | 1.1.1.35 | WP_005025144.1 | -
3-hydroxyacyl-CoA dehydrogenase (3-oxooctadecanoyl-CoA) | (S)-3-Hydroxyoctadecanoyl-CoA + NAD+ => 3-Oxooctadecanoyl-CoA + H+ + NADH | cytosol | 1.1.1.35 | WP_005018770.1 | -

Subsystem: Membrane Lipid Metabolism